One subsystem of 1437007.3 (emmamglass/PATHGENN), a genome-scale metabolic model of Streptococcus pyogenes STAB902: 4 reactions and 4 genes.
The model file names no subsystems; reactions are grouped by the subsystem or pathway that their identifiers have in BiGG, VMH, KEGG or MetaCyc, so a group may be only a fragment of its pathway.
Gene identifiers with a prefix, such as sar:SAR0971, appear to be sequence matches in KEGG and can belong to other species.

reaction | equation | compartment | EC | gene rule | PMID
4-Glutathionyl Cyclophosphamide Hydrolase | Aldophosphamide + GSH <=> 4-Glutathionyl cyclophosphamide + H2O | cytosol | 2.5.1.18 | sar:SAR0971 or spg:SpyM3_0631 | -
2-phenyl-1,3-propanediol monocarbamate:NAD+ oxidoreductase | 2-Phenyl-1,3-propanediol monocarbamate + NAD <=> 3-Carbamoyl-2-phenylpropionaldehyde + NADH + H+ | cytosol | 1.1.1.1 | std:SPPN_10495 or spg:SpyM3_0037 | -
4-hydroxy-5-phenyltetrahydro-1,3-oxazin-2-one:NAD+ oxidoreductase | 4-Hydroxy-5-phenyltetrahydro-1,3-oxazin-2-one + NAD => 5-Phenyl-1,3-oxazinane-2,4-dione + NADH + H+ | cytosol | 1.1.1.1 | std:SPPN_10495 or spg:SpyM3_0037 | -
alcophosphamide:NAD+ oxidoreductase | NADH + H+ + Aldophosphamide <=> Alcophosphamide + NAD | cytosol | 1.1.1.1 | std:SPPN_10495 or spg:SpyM3_0037 | -

Subsystem: Drug metabolism - cytochrome P450